reduced_model_S5 (LewisLabUCSD/iCHO3K): BIOMASS
Organism: an organism or community that the file does not name
6 reactions and 97 genes.

reaction | equation | compartment | EC | gene rule | PMID
ATP maintenance | atp c10h12n5o13p3 + h2o => H+ + phosphate + adp c10h12n5o10p2 | cytosol | 3.6.1.15, 3.6.1.3, 3.6.1.5 | Entpd8 or Entpd1 or Entpd3 or Ntpcr | -
Dna-Directed DNA Polymerase | 1.372 atp c10h12n5o13p3 + 0.2935 datp c10h12n5o12p3 + 0.2065 dctp c9h12n3o13p3 + 0.2065 dgtp c10h12n5o13p3 + 0.2935 dttp c10h13n2o14p3 + 1.372 h2o => DNA + 1.372 H+ + 1.372 adp c10h12n5o10p2 + 1.372 phosphate + diphosphate | nucleus | - | Rev3l and Pola2 and Polq and Pold1 and Polb and Pold3 and Pole2 and Poli and Pola1 and Pold2 and Rfc5 and Tent4a and LOC103163165 and Polk and Polm and Poln and Polg and Pole3 and Poll and Polh and Pold4 and Pole and Polg2 and Mybbp1a | -
biomass function of CHO non-producing cell line | 29.8303 atp c10h12n5o13p3 [cytosol] + 29.8303 h2o [cytosol] + 0.0954 DNA [nucleus] + 0.025686 glycogen, structure 2 (glycogenin-1,6-{7[1,4-glc], 4[1,4-glc]}) [cytosol] + 4.8676 Biomass Protein [cytosol] + rna (biomass) [cytosol] + 0.195325 Biomass Lipids [cytosol] => 29.8303 H+ [cytosol] + 29.8303 phosphate [cytosol] + 29.8303 adp c10h12n5o10p2 [cytosol] | several | - | - | -
Lipid synthesis | 0.0146 1-alkyl 2-acylglycerol 3-phosphocholine [cytosol] + 0.167875 chsterol c [cytosol] + 0.010113 cardiolipin [cytosol] + 0.00685 Diacylglycerol [cytosol] + 0.0011 lysophosphatidylethanolamine [cytosol] + 0.0234 phosphatidate(2-) [cytosol] + 0.01535 1-phosphatidyl-1d-myo-inositol(1-) [cytosol] + 0.321388 phosphatidylcholine [cytosol] + 0.151313 phosphatidylethanolamine [cytosol] + 0.0186 phosphatidylglycerol(1-) [extracellular space] + 0.041225 phosphatidylserine [cytosol] + 0.214088 sphingomyelin betaine [cytosol] + 0.0141 triglyceride [cytosol] => Biomass Lipids [cytosol] | several | - | - | -
Protein synthesis | 0.0625 l-argininium(1+) + 0.0511 l-aspartate(1-) + 1.306 atp c10h12n5o13p3 + 0.0511 l-asparagine + 2.306 h2o + 0.0645 l-glutamine + 0.0645 l-glutamate(1-) + 0.0771 l-alanine + 0.0543625 l-proline + 0.01845 l-methionine + 0.0182375 l-histidine + 0.0656 l-serine + 0.088025 glycine + 0.050425 l-threonine + 0.0202 l-cysteine + 0.038 l-isoleucine + 0.083 l-leucine + 0.0716 l-lysinium(1+) + 0.0337 l-phenylalanine + 0.0083 l-tryptophan + 0.0275125 l-tyrosine + 0.0518 l-valine + 2 gtp c10h12n5o14p3 => amp c10h12n5o7p + 3.306 H+ + diphosphate + 2.306 phosphate + 0.306 adp c10h12n5o10p2 + Biomass Protein + 2 gdp c10h12n5o11p2 | cytosol | - | (Eif4g1 or Eif4g2 or Eif4g3) and Eif4e and Eif4ebp1 and Eif4ebp2 and Eif4ebp3 and Eif4e2 and Eif4e3 and Eif4e1b and (Eif4a1 or Eif4a3 or Eif4a2) and Eif3f and Eif4h and Eif4b and Eif3a and Eif3b and Eif3e and Eif3i and Eif3h and Eif3g and Eif3m and Eif3k and Eif3l and (Eef1a1 or Eef1a2) and Eef1b2 and Eef1d and Eef1e1 and Eef1g and Eef2 | -
RNA synthesis | 0.104535 atp c10h12n5o13p3 + 0.102935 gtp c10h12n5o14p3 + 0.097355 ctp c9h12n3o14p3 + 0.085376 Uridine 5'-triphosphate => 0.3902 diphosphate + rna (biomass) | cytosol | - | LOC100766101 and Polr3b and Polr2b and Polr3e and Polr1a and Papola and Polr2e and Polrmt and Polr2f and Polr2c and LOC100759832 and Polr3g and Papolg and Polr1b and Polr3gl and Polr3f and Polr1e and Polr2d and Polr2k and Polr3a and Polr2h and Tent2 and Polr2g and Polr3d and Polr1c and Polr2l and Polr3c and Polr1d and Papolb and Ripor1 and Polr1h and Tut7 and Tut4 and Tut1 and Polr2a and Pnpt1 and LOC100759490 | -

Genes: Entpd8, Entpd1, Entpd3, Ntpcr, Rev3l, Pola2, Polq, Pold1, Polb, Pold3, Pole2, Poli, Pola1, Pold2, Rfc5, Tent4a, LOC103163165, Polk, Polm, Poln, Polg, Pole3, Poll, Polh, Pold4, Pole, Polg2, Mybbp1a, Eif4g1, Eif4g2, Eif4g3, Eif4e, Eif4ebp1, Eif4ebp2, Eif4ebp3, Eif4e2, Eif4e3, Eif4e1b, Eif4a1, Eif4a3, Eif4a2, Eif3f, Eif4h, Eif4b, Eif3a, Eif3b, Eif3e, Eif3i, Eif3h, Eif3g, Eif3m, Eif3k, Eif3l, Eef1a1, Eef1a2, Eef1b2, Eef1d, Eef1e1, Eef1g, Eef2, LOC100766101, Polr3b, Polr2b, Polr3e, Polr1a, Papola, Polr2e, Polrmt, Polr2f, Polr2c, LOC100759832, Polr3g, Papolg, Polr1b, Polr3gl, Polr3f, Polr1e, Polr2d, Polr2k, Polr3a, Polr2h, Tent2, Polr2g, Polr3d, Polr1c, Polr2l, Polr3c, Polr1d, Papolb, Ripor1, Polr1h, Tut7, Tut4, Tut1, Polr2a, Pnpt1, LOC100759490